Selenocompound metabolism - Bacillus anthracis A16
KEGG pathway bant00450
Organism: Bacillus anthracis A16 (Prokaryotes > Bacteria > Bacilli > Bacillus)
The steps and any description are KEGG's general ones. This genome's genes are matched to them by orthology.
Only part of this genome's gene assignments is listed here.
Class: Metabolism > Metabolism of other amino acids

## Reactions
  L-Selenocysteine => L-Alanine + Hydrogen selenide. L-Selenocysteine + Reduced acceptor <=> Hydrogen selenide + L-Alanine + Acceptor (R03599, EC 4.4.1.16). Catalysed by cysteine desulfurase / selenocysteine lyase: A16_52350.
  L-Seryl-tRNA(Sec) + Selenophosphoric acid => L-Selenocysteinyl-tRNA(Sec). L-Seryl-tRNA(Sec) + Selenophosphoric acid <=> L-Selenocysteinyl-tRNA(Sec) + Orthophosphate (R08219, EC 2.9.1.1). Catalysed by L-seryl-tRNA(Ser) seleniumtransferase: A16_50930.
  Selenate => Adenylyl selenate. ATP + Selenate <=> Diphosphate + Adenylyl selenate (R04929, EC 2.7.7.4). Catalysed by sulfate adenylyltransferase: A16_14880.
  L-Selenocysteine => L-Selenocystathionine. O-Phosphorylhomoserine + L-Selenocysteine <=> L-Selenocystathionine + Orthophosphate (R04944, EC 2.5.1.48). Catalysed by cystathionine gamma-synthase: A16_44750.
  L-Selenocystathionine => Selenohomocysteine. L-Selenocystathionine + H2O <=> Selenohomocysteine + Ammonia + Pyruvate (R04941, EC 4.4.1.13). Catalysed by cysteine-S-conjugate beta-lyase: A16_44760; cysteine-S-conjugate beta-lyase: A16_51570.
  Selenohomocysteine => L-Selenomethionine. Selenohomocysteine + 5-Methyltetrahydropteroyltri-L-glutamate <=> L-Selenomethionine + Tetrahydropteroyltri-L-glutamate (R09365, EC 2.1.1.13, 2.1.1.14). Catalysed by 5-methyltetrahydrofolate--homocysteine methyltransferase: A16_44730; 5-methyltetrahydropteroyltriglutamate--homocysteine methyltransferase: A16_42200; methionine synthase / methylenetetrahydrofolate reductase (NADH): A16_44740.
  L-Selenomethionine => Methaneselenol. L-Selenomethionine + H2O <=> Methaneselenol + Ammonia + 2-Oxobutanoate (R04770, EC 4.4.1.11). Catalysed by methionine-gamma-lyase: A16_48990.
  L-Selenocysteine => L-Selenocystathionine. O-Succinyl-L-homoserine + L-Selenocysteine <=> L-Selenocystathionine + Succinate (R04946, EC 2.5.1.48). Catalysed by cystathionine gamma-synthase: A16_44750.
  Selenite => Hydrogen selenide. Hydrogen selenide + 3 NADP+ + 3 H2O <=> Selenite + 3 NADPH + 5 H+ (R03596, EC 1.8.1.9). Catalysed by thioredoxin reductase (NADPH): A16_54000.
  Methylselenic acid => Methaneselenol. 2 NADPH + 2 H+ + Methylselenic acid <=> 2 NADP+ + 2 H2O + Methaneselenol (R09372, EC 1.8.1.9). Catalysed by thioredoxin reductase (NADPH): A16_54000.
